Path2Models BMID000000142197: Selenocompound metabolism
Organism: Helicobacter pylori OK113
5 reactions and 5 genes.
The model assigns no subsystems; reactions are grouped by the KEGG pathway of their KEGG reaction, so a group may be only a fragment of its pathway. Arrows are two-way because the pipeline did not curate directions.

reaction | equation | compartment | EC | gene rule | PMID
Hydrogen selenide:NADP+ oxidoreductase | 2 H(+) + 3 H2O + 3 NADP(+) + hydrogen selenide ⇌ 5 H(+) + selenous acid + 3 NADPH | intracellular | 1.8.1.2, 1.8.1.9 | HPOK113_0839 or HPOK113_1124 | -
Selenomethionine:tRNAMet ligase (AMP-forming) | diphosphate(3-) + AMP + Sem-tRNA(Met) ⇌ L-selenomethionine + ATP + tRNA(Met) | intracellular | 6.1.1.10 | HPOK113_1000 | -
selenophosphate:L-seryl-tRNASec selenium transferase | H(+) + phosphate + L-selenocysteinyl-tRNA(Sec) ⇌ selenophosphate + L-seryl-tRNA(Sec) | intracellular | 2.9.1.1 | HPOK113_1427 | -
Selenocystathionine L-homocysteine-lyase (deaminating) | 2 H(+) + NH4(+) + pyruvate + selenohomocysteine ⇌ 2 H(+) + L-selenocystathionine + H2O | intracellular | 4.4.1.8 | HPOK113_0118 | -
methaneselenol:NADP+ oxidoreductase | 2 H2O + 2 NADP(+) + methylselenol ⇌ 2 H(+) + Methylselenic acid + 2 NADPH | intracellular | 1.8.1.9 | HPOK113_0839 or HPOK113_1124 | -